A KEGG organism pathway
Organism: Polaribacter pectinis (Prokaryotes > Bacteria > Bacteroidota > Polaribacter)
Derived from the reference map by orthology, which does not show that the pathway is active here.
Only part of this genome's gene assignments is listed here. (part 2 of 2)

Further reactions:
* Acetaldehyde <=> Acetate. Acetaldehyde + NAD+ + H2O <=> Acetate + NADH + H+ (R00710, EC 1.2.1.3). Catalysed by aldehyde dehydrogenase (NAD+): H9W90_09280.
* Glycolaldehyde <=> Glycolate. Glycolaldehyde + NAD+ + H2O <=> Glycolate + NADH + H+ (R01333, EC 1.2.1.21). Catalysed by lactaldehyde dehydrogenase / glycolaldehyde dehydrogenase: aldA (H9W90_08955).
* Fumarate + Acetoacetate <=> 4-Fumarylacetoacetate. Acetoacetate + Fumarate <=> 4-Fumarylacetoacetate + H2O (R01364, EC 3.7.1.2). Catalysed by fumarylacetoacetase: fahA (H9W90_04665).
* (S)-Malate <=> Glyoxylate. (S)-Malate + CoA <=> Acetyl-CoA + H2O + Glyoxylate (R00472, EC 2.3.3.9). Catalysed by malate synthase: aceB (H9W90_07000).
* Pyruvate <=> Phosphoenolpyruvate. ATP + Pyruvate <=> ADP + Phosphoenolpyruvate (R00200, EC 2.7.1.40). Catalysed by pyruvate kinase: pyk (H9W90_12335).
* Pyruvate <=> Acetyl-CoA. Pyruvate + CoA + NAD+ <=> Acetyl-CoA + CO2 + NADH + H+ (R00209, EC 1.2.1.104). Catalysed by pyruvate dehydrogenase E1 component subunit alpha: pdhA (H9W90_07580); pyruvate dehydrogenase E1 component subunit beta: H9W90_00290; dihydrolipoyl dehydrogenase: lpdA (H9W90_02940), lpdA (H9W90_10900); pyruvate dehydrogenase E2 component (dihydrolipoyllysine-residue acetyltransferase): H9W90_07585.
* Succinate semialdehyde <=> Succinate. Succinate semialdehyde + NAD+ + H2O <=> Succinate + NADH + H+ (R00713, EC 1.2.1.16). Catalysed by succinate-semialdehyde dehydrogenase / glutarate-semialdehyde dehydrogenase: H9W90_04310.
* Succinate semialdehyde <=> Succinate. Succinate semialdehyde + NADP+ + H2O <=> Succinate + NADPH + H+ (R00714, EC 1.2.1.16, 1.2.1.79). Catalysed by succinate-semialdehyde dehydrogenase / glutarate-semialdehyde dehydrogenase: H9W90_04310.
* (S)-3-Hydroxybutanoyl-CoA <=> Acetoacetyl-CoA. (S)-3-Hydroxybutanoyl-CoA + NADP+ <=> Acetoacetyl-CoA + NADPH + H+ (R01976, EC 1.1.1.157). Catalysed by 3-hydroxybutyryl-CoA dehydrogenase: H9W90_05155.
* L-Glutamate <=> L-Glutamine. 2 L-Glutamate + NADP+ <=> L-Glutamine + 2-Oxoglutarate + NADPH + H+ (R00114, EC 1.4.1.13). Catalysed by glutamate synthase (NADPH) large chain: gltB; glutamate synthase (NADPH) small chain: H9W90_01090.
* 2-Oxoglutarate <=> Succinyl-CoA. 2-Oxoglutarate + CoA + NAD+ <=> Succinyl-CoA + CO2 + NADH + H+ (R08549, EC 1.2.1.105). Catalysed by 2-oxoglutarate dehydrogenase E1 component: H9W90_11400; dihydrolipoyl dehydrogenase: lpdA; 2-oxoglutarate dehydrogenase E2 component (dihydrolipoamide succinyltransferase): H9W90_07605, odhB (H9W90_11395).
* L-Glutamate <=> L-Glutamyl-tRNA(Glu). tRNA(Glu) + L-Glutamate + ATP <=> L-Glutamyl-tRNA(Glu) + Diphosphate + AMP (R05578, EC 6.1.1.17). Catalysed by glutamyl-tRNA synthetase: H9W90_12690.
* L-Glutamyl-tRNA(Glu) <=> (S)-4-Amino-5-oxopentanoate. L-Glutamyl-tRNA(Glu) + NADPH + H+ <=> (S)-4-Amino-5-oxopentanoate + tRNA(Glu) + NADP+ (R04109, EC 1.2.1.70). Catalysed by glutamyl-tRNA reductase: hemA (H9W90_07660).
* (S)-4-Amino-5-oxopentanoate <=> 5-Aminolevulinate. 5-Aminolevulinate <=> (S)-4-Amino-5-oxopentanoate (R02272, EC 5.4.3.8). Catalysed by glutamate-1-semialdehyde 2,1-aminomutase: hemL (H9W90_07645).
* 5-Aminolevulinate <=> Porphobilinogen. 2 5-Aminolevulinate <=> Porphobilinogen + 2 H2O (R00036, EC 4.2.1.24). Catalysed by porphobilinogen synthase: hemB (H9W90_07650).
* Porphobilinogen <=> Hydroxymethylbilane. 4 Porphobilinogen + H2O <=> Hydroxymethylbilane + 4 Ammonia (R00084, EC 2.5.1.61). Catalysed by hydroxymethylbilane synthase: hemC (H9W90_07655).
* Hydroxymethylbilane <=> Uroporphyrinogen III. Hydroxymethylbilane <=> Uroporphyrinogen III + H2O (R03165, EC 4.2.1.75). Catalysed by uroporphyrinogen-III synthase: H9W90_11410.
* Uroporphyrinogen III <=> Precorrin 2. 2 S-Adenosyl-L-methionine + Uroporphyrinogen III <=> 2 S-Adenosyl-L-homocysteine + Precorrin 2 (R03194, EC 2.1.1.107). Catalysed by uroporphyrin-III C-methyltransferase: cobA (H9W90_09670).
* Isocitrate <=> Glyoxylate. Isocitrate <=> Succinate + Glyoxylate (R00479, EC 4.1.3.1). Catalysed by isocitrate/methylisocitrate lyase: H9W90_06995.
* 3-Phospho-D-glycerate <=> 3-Phosphonooxypyruvate. 3-Phospho-D-glycerate + NAD+ <=> 3-Phosphonooxypyruvate + NADH + H+ (R01513, EC 1.1.1.95). Catalysed by D-3-phosphoglycerate dehydrogenase / 2-oxoglutarate reductase: H9W90_03630, serA (H9W90_08200), H9W90_12745.
* D-Glyceraldehyde 3-phosphate <=> 3-Phospho-D-glycerate. D-Glyceraldehyde 3-phosphate + NADP+ + H2O <=> 3-Phospho-D-glycerate + NADPH + H+ (R01058, EC 1.2.1.9). Catalysed by glyceraldehyde-3-phosphate dehydrogenase (NADP+): H9W90_13950.
* D-Ribose 5-phosphate <=> 5-Phospho-alpha-D-ribose 1-diphosphate. ATP + D-Ribose 5-phosphate <=> AMP + 5-Phospho-alpha-D-ribose 1-diphosphate (R01049, EC 2.7.6.1). Catalysed by ribose-phosphate pyrophosphokinase: H9W90_11880.
* L-Serine <=> O-Acetyl-L-serine. L-Serine + Acetyl-CoA <=> O-Acetyl-L-serine + CoA (R00586, EC 2.3.1.30). Catalysed by serine O-acetyltransferase: H9W90_09650.
* L-Serine <=> 5,10-Methylenetetrahydromethanopterin. L-Serine + 5,6,7,8-Tetrahydromethanopterin <=> 5,10-Methylenetetrahydromethanopterin + Glycine + H2O (R09099, EC 2.1.2.1). Catalysed by glycine hydroxymethyltransferase: H9W90_04660.
* 2-Phospho-D-glycerate <=> 3-Phospho-D-glycerate (R01518, EC 5.4.2.12). Catalysed by 2,3-bisphosphoglycerate-independent phosphoglycerate mutase: H9W90_10775.
* alpha-D-Glucose 6-phosphate <=> beta-D-Fructose 6-phosphate (R02740, EC 5.3.1.9). Catalysed by glucose-6-phosphate isomerase: pgi.
* Homogentisate <=> 4-Maleylacetoacetate. Homogentisate + Oxygen <=> 4-Maleylacetoacetate (R02519, EC 1.13.11.5). Catalysed by homogentisate 1,2-dioxygenase: H9W90_11775.
* 3-Fumarylpyruvate <=> Fumarate + Pyruvate. 3-Fumarylpyruvate + H2O <=> Fumarate + Pyruvate (R01085, EC 3.7.1.20). Catalysed by fumarylpyruvate hydrolase: H9W90_05055.
* L-Aspartate 4-semialdehyde <=> (2S,4S)-4-Hydroxy-2,3,4,5-tetrahydrodipicolinate. L-Aspartate 4-semialdehyde + Pyruvate <=> (2S,4S)-4-Hydroxy-2,3,4,5-tetrahydrodipicolinate + H2O (R10147, EC 4.3.3.7). Catalysed by 4-hydroxy-tetrahydrodipicolinate synthase: H9W90_02680.
* 3-Hydroxypimeloyl-CoA <=> 3-Oxopimeloyl-CoA. 3-Hydroxypimeloyl-CoA + NAD+ <=> 3-Oxopimeloyl-CoA + NADH + H+ (R05305, EC 1.1.1.35). Catalysed by 3-hydroxyacyl-CoA dehydrogenase: H9W90_01860.
* 3-Oxopimeloyl-CoA <=> Glutaryl-CoA. 3-Oxopimeloyl-CoA + CoA <=> Glutaryl-CoA + Acetyl-CoA (R05586, EC 2.3.1.16). Catalysed by acetyl-CoA acyltransferase: H9W90_01855.
* Ammonia <=> L-Glutamine. ATP + L-Glutamate + Ammonia <=> ADP + Orthophosphate + L-Glutamine (R00253, EC 6.3.1.2). Catalysed by glutamine synthetase: H9W90_00965, H9W90_00970.
* Acrylic acid <=> Acrylamide. Acrylic acid + Ammonia <=> Acrylamide + H2O (R05551, EC 3.5.1.4). Catalysed by amidase: H9W90_02895.
* 3'-Phosphoadenylyl sulfate <=> Adenylyl sulfate. 3'-Phosphoadenylyl sulfate + H2O <=> Adenylyl sulfate + Orthophosphate (R00508, EC 3.1.3.7). Catalysed by bifunctional oligoribonuclease and PAP phosphatase NrnA: H9W90_03205, H9W90_03475.
* O-Succinyl-L-homoserine + Hydrogen sulfide <=> L-Homocysteine + Succinate (R01288, EC 2.5.1.-). Catalysed by O-succinylhomoserine sulfhydrylase: H9W90_09705.
* Thiosulfate <=> Sulfite. Thiosulfate + Cyanide ion <=> Sulfite + Thiocyanate (R01931, EC 2.8.1.1). Catalysed by thiosulfate/3-mercaptopyruvate sulfurtransferase: H9W90_04870; thiosulfate sulfurtransferase: H9W90_10755.
* UDP-glucose <=> UDP-glucuronate. UDP-glucose + H2O + 2 NAD+ <=> UDP-glucuronate + 2 NADH + 2 H+ (R00286, EC 1.1.1.22). Catalysed by UDPglucose 6-dehydrogenase: H9W90_01200.
* Ethanol <=> Acetaldehyde. Ethanol + NADP+ <=> Acetaldehyde + NADPH + H+ (R00746, EC 1.1.1.2). Catalysed by alcohol dehydrogenase (NADP+): H9W90_04320.
* D-Fructose 1-phosphate <=> Glycerone phosphate. D-Fructose 1-phosphate <=> Glycerone phosphate + D-Glyceraldehyde (R02568, EC 4.1.2.13). Catalysed by fructose-bisphosphate aldolase, class II: fbaA.
* D-Glucose 1-phosphate <=> alpha-D-Glucose. D-Glucose 1-phosphate + H2O <=> alpha-D-Glucose + Orthophosphate (R00947, EC 3.1.3.10). Catalysed by glucose-1-phosphatase: H9W90_06755.
* alpha-D-Glucose <=> beta-D-Glucose (R01602, EC 5.1.3.3). Catalysed by aldose 1-epimerase: H9W90_13865, H9W90_13885.
* beta-D-Glucose <=> beta-D-Glucose 6-phosphate. Polyphosphate + beta-D-Glucose <=> Polyphosphate + beta-D-Glucose 6-phosphate (R02187, EC 2.7.1.63). Catalysed by polyphosphate glucokinase: H9W90_04940.
* alpha-D-Glucose <=> alpha-D-Glucose 6-phosphate. Polyphosphate + alpha-D-Glucose <=> Polyphosphate + alpha-D-Glucose 6-phosphate (R02189, EC 2.7.1.63). Catalysed by polyphosphate glucokinase: H9W90_04940.
* D-Glucose 1-phosphate <=> alpha-D-Glucose 6-phosphate (R00959, EC 5.4.2.2). Catalysed by phosphoglucomutase: H9W90_02790.
* Butanoyl-CoA <=> Crotonoyl-CoA. Butanoyl-CoA + NAD+ <=> Crotonoyl-CoA + NADH + H+ (R01171, EC 1.3.1.44). Catalysed by enoyl-[acyl-carrier protein] reductase / trans-2-enoyl-CoA reductase (NAD+): H9W90_02600.
* Pyridoxamine <=> Pyridoxal. Pyridoxamine + H2O + Oxygen <=> Pyridoxal + Ammonia + Hydrogen peroxide (R01710, EC 1.4.3.5). Catalysed by pyridoxamine 5'-phosphate oxidase: pdxH (H9W90_07700).
* Pyridoxine <=> Pyridoxal. Pyridoxine + Oxygen <=> Pyridoxal + Hydrogen peroxide (R01711, EC 1.4.3.5). Catalysed by pyridoxamine 5'-phosphate oxidase: pdxH.
* L-Homoserine <=> O-Phospho-L-homoserine. ATP + L-Homoserine <=> ADP + O-Phospho-L-homoserine (R01771, EC 2.7.1.39). Catalysed by homoserine kinase: H9W90_13900.
* O-Phospho-L-homoserine <=> L-Threonine. O-Phospho-L-homoserine + H2O <=> L-Threonine + Orthophosphate (R01466, EC 4.2.3.1). Catalysed by threonine synthase: thrC (H9W90_13895).
* L-Threonine <=> Glycine. L-Threonine <=> Glycine + Acetaldehyde (R00751, EC 4.1.2.48). Catalysed by threonine aldolase: H9W90_03045.
* L-Homoserine <=> L-Aspartate 4-semialdehyde. L-Homoserine + NAD+ <=> L-Aspartate 4-semialdehyde + NADH + H+ (R01773, EC 1.1.1.3). Catalysed by bifunctional aspartokinase / homoserine dehydrogenase 1: thrA.
* L-Homoserine <=> L-Aspartate 4-semialdehyde. L-Homoserine + NADP+ <=> L-Aspartate 4-semialdehyde + NADPH + H+ (R01775, EC 1.1.1.3). Catalysed by bifunctional aspartokinase / homoserine dehydrogenase 1: thrA.
* L-Rhamnulose 1-phosphate <=> (S)-Lactaldehyde + Glycerone phosphate. L-Rhamnulose 1-phosphate <=> Glycerone phosphate + (S)-Lactaldehyde (R02263, EC 4.1.2.19). Catalysed by rhamnulose-1-phosphate aldolase: rhaD (H9W90_08945).
* (S)-Lactaldehyde <=> (S)-Lactate. (S)-Lactaldehyde + NAD+ + H2O <=> (S)-Lactate + NADH + H+ (R01446, EC 1.2.1.22). Catalysed by lactaldehyde dehydrogenase / glycolaldehyde dehydrogenase: aldA.
* LL-2,6-Diaminoheptanedioate <=> meso-2,6-Diaminoheptanedioate (R02735, EC 5.1.1.7). Catalysed by diaminopimelate epimerase: H9W90_06695.
* meso-2,6-Diaminoheptanedioate <=> L-Lysine. meso-2,6-Diaminoheptanedioate <=> L-Lysine + CO2 (R00451, EC 4.1.1.20). Catalysed by diaminopimelate decarboxylase: lysA (H9W90_05050).
* L-Fucose <=> L-Fuculose (R03163, EC 5.3.1.25, 5.3.1.3). Catalysed by L-fucose/D-arabinose isomerase: H9W90_08940.
* D-Allose 6-phosphate <=> D-Allulose 6-phosphate (R09030, EC 5.3.1.6). Catalysed by ribose 5-phosphate isomerase B: rpiB.
* 3-Hydroxy-3-(4-methylpent-3-en-1-yl)glutaryl-CoA <=> 7-Methyl-3-oxo-6-octenoyl-CoA. 3-Hydroxy-3-(4-methylpent-3-en-1-yl)glutaryl-CoA <=> 7-Methyl-3-oxo-6-octenoyl-CoA + Acetate (R08090, EC 4.1.3.4). Catalysed by hydroxymethylglutaryl-CoA lyase: H9W90_03530.
* 7-Methyl-3-oxo-6-octenoyl-CoA <=> 5-Methylhex-4-enoyl-CoA + Acetyl-CoA. 7-Methyl-3-oxo-6-octenoyl-CoA + CoA <=> 5-Methylhex-4-enoyl-CoA + Acetyl-CoA (R08091, EC 2.3.1.16). Catalysed by acetyl-CoA acyltransferase: H9W90_01855.
* 5-Methyl-3-oxo-4-hexenoyl-CoA <=> 3-Methylcrotonyl-CoA. 5-Methyl-3-oxo-4-hexenoyl-CoA + CoA <=> 3-Methylcrotonyl-CoA + Acetyl-CoA (R08095, EC 2.3.1.16). Catalysed by acetyl-CoA acyltransferase: H9W90_01855.
* O-Phospho-L-serine <=> 3-Phosphonooxypyruvate. O-Phospho-L-serine + 2-Oxoglutarate <=> 3-Phosphonooxypyruvate + L-Glutamate (R04173, EC 2.6.1.52). Catalysed by phosphoserine aminotransferase: serC (H9W90_03635).
* 2,3,4,5-Tetrahydrodipicolinate <=> (2S,4S)-4-Hydroxy-2,3,4,5-tetrahydrodipicolinate. 2,3,4,5-Tetrahydrodipicolinate + NAD+ + H2O <=> (2S,4S)-4-Hydroxy-2,3,4,5-tetrahydrodipicolinate + NADH + H+ (R04198, EC 1.17.1.8). Catalysed by 4-hydroxy-tetrahydrodipicolinate reductase: dapB (H9W90_02060).
* 2,3,4,5-Tetrahydrodipicolinate <=> (2S,4S)-4-Hydroxy-2,3,4,5-tetrahydrodipicolinate. 2,3,4,5-Tetrahydrodipicolinate + NADP+ + H2O <=> (2S,4S)-4-Hydroxy-2,3,4,5-tetrahydrodipicolinate + NADPH + H+ (R04199, EC 1.17.1.8). Catalysed by 4-hydroxy-tetrahydrodipicolinate reductase: dapB.
* Protoanemonin <=> cis-Acetylacrylate. Protoanemonin + H2O <=> cis-Acetylacrylate (R05510, EC 3.1.1.45). Catalysed by carboxymethylenebutenolidase: H9W90_00825.
* 2,3,4,5-Tetrahydrodipicolinate <=> N-Succinyl-2-L-amino-6-oxoheptanedioate. Succinyl-CoA + 2,3,4,5-Tetrahydrodipicolinate + H2O <=> CoA + N-Succinyl-2-L-amino-6-oxoheptanedioate (R04365, EC 2.3.1.117). Catalysed by 2,3,4,5-tetrahydropyridine-2,6-dicarboxylate N-succinyltransferase: H9W90_02740.
* N-Succinyl-LL-2,6-diaminoheptanedioate <=> N-Succinyl-2-L-amino-6-oxoheptanedioate. N-Succinyl-LL-2,6-diaminoheptanedioate + 2-Oxoglutarate <=> N-Succinyl-2-L-amino-6-oxoheptanedioate + L-Glutamate (R04475, EC 2.6.1.17). Catalysed by acetylornithine/N-succinyldiaminopimelate aminotransferase: H9W90_03140, H9W90_04850.
* cis-4-Carboxymethylenebut-2-en-4-olide <=> 2-Maleylacetate. cis-4-Carboxymethylenebut-2-en-4-olide + H2O <=> 2-Maleylacetate (R03893, EC 3.1.1.45). Catalysed by carboxymethylenebutenolidase: H9W90_00825.
* Chloroacetaldehyde <=> Chloroacetic acid. Chloroacetaldehyde + NAD+ + H2O <=> Chloroacetic acid + NADH + H+ (R05286, EC 1.2.1.3). Catalysed by aldehyde dehydrogenase (NAD+): H9W90_09280.
* trans-3-Chloroallyl aldehyde <=> trans-3-Chloroacrylic acid. trans-3-Chloroallyl aldehyde + H2O <=> trans-3-Chloroacrylic acid + 2 H+ (R05237, EC 1.2.1.3). Catalysed by aldehyde dehydrogenase (NAD+): H9W90_09280.
* cis-3-Chloroallyl aldehyde <=> cis-3-Chloroacrylic acid. cis-3-Chloroallyl aldehyde + H2O <=> cis-3-Chloroacrylic acid + 2 H+ (R05238, EC 1.2.1.3). Catalysed by aldehyde dehydrogenase (NAD+): H9W90_09280.
* Benzoylacetyl-CoA <=> Benzoyl-CoA. Benzoylacetyl-CoA + CoA <=> Benzoyl-CoA + Acetyl-CoA (R05506, EC 2.3.1.16). Catalysed by acetyl-CoA acyltransferase: H9W90_01855.
* cis-2-Chloro-4-carboxymethylenebut-2-en-1,4-olide <=> 2-Chloromaleylacetate. cis-2-Chloro-4-carboxymethylenebut-2-en-1,4-olide + H2O <=> 2-Chloromaleylacetate (R05511, EC 3.1.1.45). Catalysed by carboxymethylenebutenolidase: H9W90_00825.
* trans-4-Carboxymethylenebut-2-en-4-olide <=> 2-Maleylacetate. trans-4-Carboxymethylenebut-2-en-4-olide + H2O <=> 2-Maleylacetate (R06838, EC 3.1.1.45). Catalysed by carboxymethylenebutenolidase: H9W90_00825.
* 2,5-Dichloro-carboxymethylenebut-2-en-4-olide <=> 2,5-Dichloro-4-oxohex-2-enedioate. 2,5-Dichloro-carboxymethylenebut-2-en-4-olide + H2O <=> 2,5-Dichloro-4-oxohex-2-enedioate (R06835, EC 3.1.1.45). Catalysed by carboxymethylenebutenolidase: H9W90_00825.
* 2-Phenylacetamide <=> Phenylacetic acid. 2-Phenylacetamide + H2O <=> Phenylacetic acid + Ammonia (R02540, EC 3.5.1.4). Catalysed by amidase: H9W90_02895.
* Phenylacetonitrile <=> Phenylacetic acid. Phenylacetonitrile + 2 H2O <=> Phenylacetic acid + Ammonia (R07855, EC 3.5.5.1). Catalysed by nitrilase: H9W90_15320.
* Benzonitrile <=> Benzoate. Benzonitrile + 2 H2O <=> Benzoate + Ammonia (R05591, EC 3.5.5.1). Catalysed by nitrilase: H9W90_15320.
* Benzamide <=> Benzoate. Benzamide + H2O <=> Benzoate + Ammonia (R05590, EC 3.5.1.4). Catalysed by amidase: H9W90_02895.
* 5-Fluoromuconolactone <=> 2-Maleylacetate. 5-Fluoromuconolactone + H2O <=> 2-Maleylacetate + Hydrofluoric acid (R08120, EC 3.1.1.45). Catalysed by carboxymethylenebutenolidase: H9W90_00825.
* 4-Fluoromuconolactone <=> 2-Maleylacetate. 4-Fluoromuconolactone + H2O <=> 2-Maleylacetate + Hydrofluoric acid (R08121, EC 3.1.1.45). Catalysed by carboxymethylenebutenolidase: H9W90_00825.
* 2,3,5-Trichlorodienelactone <=> 2,3,5-Trichloromaleylacetate. 2,3,5-Trichlorodienelactone + H2O <=> 2,3,5-Trichloromaleylacetate (R09136, EC 3.1.1.45). Catalysed by carboxymethylenebutenolidase: H9W90_00825.
* 3-Chloro-2-methyldienelactone <=> 3-Chloro-2-methylmaleylacetate. 3-Chloro-2-methyldienelactone + H2O <=> 3-Chloro-2-methylmaleylacetate (R09220, EC 3.1.1.45). Catalysed by carboxymethylenebutenolidase: H9W90_00825.
* 2-Chloro-5-methyl-cis-dienelactone <=> 2-Chloro-5-methylmaleylacetate. 2-Chloro-5-methyl-cis-dienelactone + H2O <=> 2-Chloro-5-methylmaleylacetate (R09222, EC 3.1.1.45). Catalysed by carboxymethylenebutenolidase: H9W90_00825.
* 3,24-Dioxocholest-4-en-26-oyl-CoA <=> 3-Oxochol-4-en-24-oyl-CoA. 3,24-Dioxocholest-4-en-26-oyl-CoA + CoA <=> 3-Oxochol-4-en-24-oyl-CoA + Propanoyl-CoA (R13467, EC 2.3.1.16). Catalysed by acetyl-CoA acyltransferase: H9W90_01855.
* 3,22-Dioxochol-4-en-24-oyl-CoA <=> 3-Oxopregnene-20-carboxyl-CoA. 3,22-Dioxochol-4-en-24-oyl-CoA + CoA <=> 3-Oxopregnene-20-carboxyl-CoA + Acetyl-CoA (R13471, EC 2.3.1.16). Catalysed by acetyl-CoA acyltransferase: H9W90_01855.
* 3-[(3aS,4S,5R,7aS)-5-Hydroxy-7a-methyl-1-oxooctahydro-1H-inden-4-yl]-3-oxopropanoyl-CoA <=> (3aS,4S,5R,7aS)-5-Hydroxy-7a-methyl-1-oxooctahydro-1H-indene-4-carboxyl-CoA + Acetyl-CoA. 3-[(3aS,4S,5R,7aS)-5-Hydroxy-7a-methyl-1-oxooctahydro-1H-inden-4-yl]-3-oxopropanoyl-CoA + CoA <=> (3aS,4S,5R,7aS)-5-Hydroxy-7a-methyl-1-oxooctahydro-1H-indene-4-carboxyl-CoA + Acetyl-CoA (R13479, EC 2.3.1.16). Catalysed by acetyl-CoA acyltransferase: H9W90_01855.
* 9-Carboxy-6-methyl-3,7-dioxononanoyl-CoA <=> 7-Carboxy-4-methyl-5-oxoheptanoyl-CoA. 9-Carboxy-6-methyl-3,7-dioxononanoyl-CoA + CoA <=> 7-Carboxy-4-methyl-5-oxoheptanoyl-CoA + Acetyl-CoA (R13483, EC 2.3.1.16). Catalysed by acetyl-CoA acyltransferase: H9W90_01855.

Other genes on the map:
* H9W90_14130: cupin domain-containing protein [K26933; EC 4.2.99.25]
* H9W90_08965: L-rhamnose mutarotase [K29028; EC 5.1.3.29]

The pathway described above: Microbial metabolism in diverse environments - Polaribacter pectinis
KEGG pathway ppec01120

Modules complete in this genome:
* Pentose phosphate pathway, non-oxidative phase, fructose-6P => ribose-5P (M00007)
* Phosphate acetyltransferase-acetate kinase pathway, acetyl-CoA => acetate (M00579)
* CAM (Crassulacean acid metabolism), dark (M00168)
